Lipopolysaccharide Biosynthesis / Recycling in Pseudomonas putida KT2440
Subsystem of m9-EX_glc_e7.44-controlContext_Model (extrevaro/e-merlin), a genome-scale metabolic model of Pseudomonas putida KT2440. It holds 9 reactions and 8 genes.
The model file names no subsystems; reactions are grouped by the subsystem or pathway that their identifiers have in BiGG, VMH, KEGG or MetaCyc, so a group may be only a fragment of its pathway.

1. 3-deoxy -D-manno-octulosonic -acid 8-phosphate synthase (KDOPS), EC 2.5.1.55
   D-Arabinose 5-phosphate + H2O + Phosphoenolpyruvate -> 3-Deoxy-D-manno-octulosonate 8-phosphate + Phosphate  (cytosol)
   Genes: PP_1611 or PP_1807

2. 3-deoxy-manno-octulosonate-8-phosphatase (KDOPP), EC 3.1.3.45
   3-Deoxy-D-manno-octulosonate 8-phosphate + H2O -> 3-Deoxy-D-manno-2-octulosonate + Phosphate  (cytosol)
   Genes: PP_0956

3. 3-deoxy-manno-octulosonate cytidylyltransferase (KDOCT2), EC 2.7.7.38
   CTP C9H12N3O14P3 + 3-Deoxy-D-manno-2-octulosonate -> CMP-3-deoxy-D-manno-octulosonate + Diphosphate  (cytosol)
   Genes: PP_1902

4. Sedoheptulose 7-phosphate isomerase (S7PI), EC 5.3.1.28
   Sedoheptulose 7-phosphate -> D-Glycero-D-manno-heptose 7-phosphate  (cytosol)
   Genes: PP_1323

5. D-glycero-D-manno-heptose 7-phosphate kinase (GMHEPK)
   ATP C10H12N5O13P3 + D-Glycero-D-manno-heptose 7-phosphate -> ADP C10H12N5O10P2 + H+ + D-Glycero-D-manno-heptose 1,7-bisphosphate  (cytosol)
   Genes: PP_4934

6. D-glycero-D-manno-heptose 1,7-bisphosphate phosphatase (GMHEPPA)
   D-Glycero-D-manno-heptose 1,7-bisphosphate + H2O -> D-Glycero-D-manno-heptose 1-phosphate + Phosphate  (cytosol)
   Genes: PP_0059

7. D-glycero-D-manno-hepose 1-phosphate adenyltransferase (GMHEPAT), EC 2.7.7.70
   ATP C10H12N5O13P3 + H+ + D-Glycero-D-manno-heptose 1-phosphate -> ADP-D-glycero-D-manno-heptose + Diphosphate  (cytosol)
   Genes: PP_4934

8. ADP-D-glycero-D-manno-heptose epimerase (AGMHE), EC 5.1.3.20
   ADP-D-glycero-D-manno-heptose -> ADP-L-glycero-D-manno-heptose  (cytosol)
   Genes: PP_0501

9. Undecaprenyl phosphate transport (cytoplasm to periplasm) (UDCPPtppi)
   Undecaprenyl phosphate [periplasm] -> Undecaprenyl phosphate [cytosol]

Genes: PP_4934, PP_0059, PP_1902, PP_0956, PP_1611, PP_1807, PP_1323, PP_0501